KBase model GCF_000017705.1: Porphyrin and chlorophyll metabolism
Organism: Vibrio campbellii ATCC BAA-1116
26 reactions and 22 genes.
The model file names no subsystems; reactions are grouped by the subsystem or pathway that their identifiers have in BiGG, VMH, KEGG or MetaCyc, so a group may be only a fragment of its pathway.

1. Uroporphyrinogen I carboxy-lyase, EC 4.1.1.37
   4 H+ + UroporphyrinogenI <=> 4 CO2 + CoproporphyrinogenI  (cytosol)
   Genes: VIBHAR_RS01040
   KEGG R04972

2. ATP:cob(I)yrinic acid-a,c-diamide Cobeta-adenosyltransferase, EC 2.5.1.17
   ATP + H+ + Cob(I)yrinate diamide <=> Triphosphate + Adenosyl cobyrinate diamide  (cytosol)
   Genes: VIBHAR_RS13650 and VIBHAR_RS19960
   KEGG R05220

3. ATP:cobinamide Cobeta-adenosyltransferase, EC 2.5.1.17
   ATP + H+ + Cobinamide <=> Triphosphate + Adenosyl cobinamide  (cytosol)
   Genes: VIBHAR_RS13650 and VIBHAR_RS19960
   KEGG R07268

4. Adenosyl cobinamide kinase, EC 2.7.1.156
   ATP + Adenosyl cobinamide <=> ADP + H+ + Adenosyl cobinamide phosphate  (cytosol)
   Genes: VIBHAR_RS09980
   KEGG R05221

5. adenosylcobyric acid:(R)-1-aminopropan-2-yl phosphate ligase, EC 6.3.1.10
   ATP + (R)-1-Aminopropan-2-yl phosphate + Adenosylcobyric acid <=> ADP + Phosphate + H+ + Adenosyl cobinamide phosphate  (cytosol)
   Genes: VIBHAR_RS04365
   KEGG R06529

6. Adenosyl cobinamide phosphate guanyltransferase, EC 2.7.7.62
   GTP + Adenosyl cobinamide phosphate <=> PPi + H+ + Adenosylcobinamide-GDP  (cytosol)
   Genes: VIBHAR_RS09980
   KEGG R05222

7. Adenosylcobalamin 5'-phosphate synthase, EC 2.7.8.26
   alpha-Ribazole + Adenosylcobinamide-GDP <=> H+ + GMP + Calomide  (cytosol)
   Genes: VIBHAR_RS09975
   KEGG R05223

8. rxn04413, EC 2.7.1.156
   GTP + Adenosyl cobinamide <=> GDP + H+ + Adenosyl cobinamide phosphate  (cytosol)
   Genes: VIBHAR_RS09980
   KEGG R06558

9. adenosylcobyric acid:(R)-1-aminopropan-2-ol ligase (ADP-forming), EC 6.3.1.10
   ATP + 1-Aminopropan-2-ol + Adenosylcobyric acid <=> ADP + Phosphate + H+ + Adenosyl cobinamide  (cytosol)
   Genes: VIBHAR_RS04365
   KEGG R07302

10. adenosylcobyric acid synthase (glutamine-hydrolysing), EC 6.3.5.10
   4 H2O + 4 ATP + 4 L-Glutamine + Adenosyl cobyrinate diamide <=> 4 ADP + 4 Phosphate + 4 L-Glutamate + 4 H+ + Adenosylcobyric acid  (cytosol)
   Genes: VIBHAR_RS21720
   KEGG R05225

11. L-Glutamate:tRNA(Glu) ligase (AMP-forming), EC 6.1.1.17, 6.1.1.24
   ATP + L-Glutamate + tRNA-Glu => PPi + AMP + H+ + L-Glutamyl-tRNA-Glu  (cytosol)
   Genes: VIBHAR_RS06015
   KEGG R05578

12. L-glutamate-semialdehyde: NADP+ oxidoreductase(L-glutamyl-tRNA(Glu)-forming), EC 1.2.1.70
   NADPH + H+ + L-Glutamyl-tRNA-Glu <=> NADP + L-Glutamate1-semialdehyde + tRNA-Glu  (cytosol)
   Genes: VIBHAR_RS05910
   KEGG R04109

13. (S)-4-Amino-5-oxopentanoate 4,5-aminomutase, EC 5.4.3.8
   5-Aminolevulinate <=> L-Glutamate1-semialdehyde  (cytosol)
   Genes: VIBHAR_RS15985
   KEGG R02272

14. 5-aminolevulinate hydro-lyase (adding 5-aminolevulinate and cyclizing; porphobilinogen-forming), EC 4.2.1.24
   2 5-Aminolevulinate => 2 H2O + H+ + Porphobilinogen  (cytosol)
   Genes: VIBHAR_RS02665
   KEGG R00036

15. porphobilinogen:(4-[2-carboxyethyl]-3-[carboxymethyl]pyrrol-2-yl)methyltransferase (hydrolysing), EC 2.5.1.61, 4.3.1.8
   H2O + 4 Porphobilinogen => 4 NH3 + Hydroxymethylbilane  (cytosol)
   Genes: VIBHAR_RS01470
   KEGG R00084

16. Hydroxymethylbilane hydro-lyase(cyclizing), EC 4.2.1.75
   Hydroxymethylbilane <=> H2O + UroporphyrinogenIII  (cytosol)
   Genes: VIBHAR_RS01475
   KEGG R03165

17. Uroporphyrinogen-III carboxy-lyase, EC 4.1.1.37
   4 H+ + UroporphyrinogenIII <=> 4 CO2 + CoproporphyrinogenIII  (cytosol)
   Genes: VIBHAR_RS01040
   KEGG R03197

18. coproporphyrinogen-III:S-adenosyl-L-methionine oxidoreductase(decarboxylating), EC 1.3.98.3, 1.3.99.22
   2 S-Adenosyl-L-methionine + CoproporphyrinogenIII <=> 2 CO2 + 2 L-Methionine + ProtoporphyrinogenIX + 2 5'-Deoxyadenosine  (cytosol)
   Genes: VIBHAR_RS02705
   KEGG R06895

19. Coproporphyrinogen:oxygen oxidoreductase(decarboxylating), EC 1.3.3.3
   O2 + 2 H+ + CoproporphyrinogenIII <=> 2 H2O + 2 CO2 + ProtoporphyrinogenIX  (cytosol)
   Genes: VIBHAR_RS01790
   KEGG R03220

20. Nicotinate-nucleotide:dimethylbenzimidazole phospho-D-ribosyltransferase, EC 2.4.2.21
   Nicotinate ribonucleotide + Dimethylbenzimidazole <=> H+ + Niacin + alpha-Ribazole 5'-phosphate  (cytosol)
   Genes: VIBHAR_RS09970
   KEGG R04148

21. alpha-ribazole 5-phosphate phosphatase, EC 3.1.3.73
   H2O + alpha-Ribazole 5'-phosphate => Phosphate + alpha-Ribazole  (cytosol)
   Genes: VIBHAR_RS09985
   KEGG R04594

22. S-Adenosyl-L-methionine:uroporphyrin-III C-methyltransferase, EC 4.99.1.4
   2 H+ + Siroheme <=> Sirohydrochlorin + Fe2+  (cytosol)
   Genes: VIBHAR_RS11085
   KEGG R02864

23. Fe(II):oxygen oxidoreductase, EC 1.16.3.1
   O2 + 4 H+ + 4 Fe2+ <=> 2 H2O + 4 fe3  (cytosol)
   Genes: VIBHAR_RS20385
   KEGG R00078

24. protoheme ferro-lyase (protoporphyrin-forming), EC 4.99.1.1
   Protoporphyrin + Fe2+ <=> Heme + 2 H+  (cytosol)
   Genes: VIBHAR_RS06285
   KEGG R00310

25. protoheme IX farnesyltransferase, EC 2.5.1.-
   H2O + Heme + Farnesyldiphosphate <=> PPi + H+ + hemeO  (cytosol)
   Genes: VIBHAR_RS20725 and VIBHAR_RS24030
   KEGG R07411

26. S-Adenosyl-L-methionine:uroporphyrin-III C-methyltransferase, EC 1.3.1.76
   NAD + Precorrin 2 => NADH + 2 H+ + Sirohydrochlorin  (cytosol)
   KEGG R03947

Genes: VIBHAR_RS01040, VIBHAR_RS04365, VIBHAR_RS01470, VIBHAR_RS01475, VIBHAR_RS13650, VIBHAR_RS19960, VIBHAR_RS06015, VIBHAR_RS02665, VIBHAR_RS09980, VIBHAR_RS15985, VIBHAR_RS21720, VIBHAR_RS02705, VIBHAR_RS20725, VIBHAR_RS24030, VIBHAR_RS09985, VIBHAR_RS01790, VIBHAR_RS09975, VIBHAR_RS20385, VIBHAR_RS09970, VIBHAR_RS11085, VIBHAR_RS05910, VIBHAR_RS06285